Path2Models BMID000000142329: Purine metabolism
Organism: Chlamydia trachomatis L2b/8200/07
48 reactions and 38 genes.
The model assigns no subsystems; reactions are grouped by the KEGG pathway of their KEGG reaction, so a group may be only a fragment of its pathway. Arrows are two-way because the pipeline did not curate directions.

1. ATP:pyruvate 2-O-phosphotransferase (MNXR4545_i), EC 2.7.1.40
   pyruvate + ATP ⇌ H(+) + ADP + phosphoenolpyruvate  (intracellular)
   Genes: L2B8200_00342 or L2B8200_00525 or MetaCyc_GJU4_351_MONOMER

2. GTP:pyruvate 2-O-phosphotransferase (MNXR59149_i), EC 2.7.1.40
   H(+) + pyruvate + GTP ⇌ H(+) + GDP(2-) + phosphoenolpyruvate  (intracellular)
   Genes: L2B8200_00342 or L2B8200_00525

3. 2'-Deoxyguanosine 5'-diphosphate:oxidized-thioredoxin 2'-oxidoreductase (MNXR55888_i), EC 1.17.4.1
   thioredoxin + GDP(2-) ⇌ thioredoxin disulfide + H2O + dGDP  (intracellular)
   Genes: L2B8200_00880 or L2B8200_00881 or MetaCyc_GJU4_880_MONOMER or MetaCyc_GJU4_881_MONOMER

4. ATP:dGMP phosphotransferase (MNXR55214_i), EC 2.7.4.12, 2.7.4.8
   dGDP + ADP ⇌ ATP + dGMP(2-)  (intracellular)
   Genes: L2B8200_00032

5. 2'-Deoxyguanosine 5'-monophosphate phosphohydrolase (MNXR3881_i), EC 3.1.3.2, 3.1.3.31, 3.1.3.5, 3.1.3.6, 3.6.1.11
   H2O + dGMP(2-) ⇌ 2'-deoxyguanosine + phosphate  (intracellular)
   Genes: L2B8200_00221

6. ATP:deoxyguanosine 5'-phosphotransferase (MNXR1527_i), EC 2.7.1.113, 2.7.1.74
   H(+) + dGMP(2-) + ADP ⇌ ATP + 2'-deoxyguanosine  (intracellular)
   Genes: L2B8200_00221

7. 2'-Deoxyguanosine 5'-triphosphate diphosphohydrolase (MNXR3894_i), EC 3.5.4.25, 3.6.1.-, 3.6.1.19, 3.6.1.23, 3.6.1.55, 3.6.1.56
   H2O + dGTP(3-) ⇌ H(+) + diphosphate(3-) + dGMP(2-)  (intracellular)
   Genes: L2B8200_00635

8. ATP:polynucleotide adenylyltransferase (MNXR59150_i), EC 2.7.7.19, 2.7.7.48, 2.7.7.6
   ATP + A 3'-phosphopolynucleotide ⇌ diphosphate(3-) + A 3'-phosphopolynucleotide  (intracellular)
   Genes: L2B8200_00319 or L2B8200_00320 or L2B8200_00533

9. polyribonucleotide:phosphate adenylyltransferase (MNXR59152_i), EC 2.7.7.8
   A 3'-phosphopolynucleotide + phosphate ⇌ A 3'-phosphopolynucleotide + ADP  (intracellular)
   Genes: L2B8200_00896

10. polyribonucleotide:phosphate guanylyltransferase (MNXR59154_i), EC 2.7.7.8
   A 3'-phosphopolynucleotide + phosphate ⇌ GDP(2-) + A 3'-phosphopolynucleotide  (intracellular)
   Genes: L2B8200_00896

11. GTP:RNA guanylyltransferase (DNA-directed) (MNXR59156_i), EC 2.7.7.48, 2.7.7.6
   A 3'-phosphopolynucleotide + GTP ⇌ diphosphate(3-) + A 3'-phosphopolynucleotide  (intracellular)
   Genes: L2B8200_00319 or L2B8200_00320 or L2B8200_00533

12. Deoxyadenosine 5'-triphosphate:DNA deoxynucleotidyltransferase (DNA-directed) (MNXR14582_i), EC 2.7.7.7
   diphosphate(3-) + DNA ⇌ dATP + DNA  (intracellular)
   Genes: L2B8200_00049 or L2B8200_00078 or L2B8200_00188 or L2B8200_00266 or L2B8200_00344 or L2B8200_00517 or L2B8200_00562 or L2B8200_00572

13. ATP:dADP phosphotransferase (MNXR55765_i), EC 2.7.4.6
   ATP + dADP ⇌ dATP + ADP  (intracellular)
   Genes: L2B8200_00525 or L2B8200_00342 or MetaCyc_GJU4_531_MONOMER

14. dATP:pyruvate 2-O-phosphotransferase (MNXR59224_i), EC 2.7.1.40
   pyruvate + dATP ⇌ H(+) + dADP + phosphoenolpyruvate  (intracellular)
   Genes: L2B8200_00342 or L2B8200_00525

15. 2'-Deoxyadenosine 5'-diphosphate:oxidized-thioredoxin 2'-oxidoreductase (MNXR55886_i), EC 1.17.4.1
   thioredoxin + ADP ⇌ thioredoxin disulfide + H2O + dADP  (intracellular)
   Genes: L2B8200_00880 or L2B8200_00881 or MetaCyc_GJU4_880_MONOMER or MetaCyc_GJU4_881_MONOMER

16. ATP:dAMP phosphotransferase (MNXR55198_i), EC 2.7.4.11, 2.7.4.3
   dADP + ADP ⇌ ATP + dAMP  (intracellular)
   Genes: L2B8200_00130

17. 2'-Deoxyadenosine 5'-monophosphate phosphohydrolase (MNXR3879_i), EC 3.1.3.5
   H2O + dAMP ⇌ 2'-deoxyadenosine + phosphate  (intracellular)
   Genes: L2B8200_00221

18. ATP:deoxyadenosine 5'-phosphotransferase (MNXR1405_i), EC 2.7.1.74, 2.7.1.76
   H(+) + dAMP + ADP ⇌ ATP + 2'-deoxyadenosine  (intracellular)
   Genes: L2B8200_00221

19. dGTP:pyruvate 2-O-phosphotransferase (MNXR59293_i), EC 2.7.1.40
   pyruvate + dGTP(3-) ⇌ H(+) + dGDP + phosphoenolpyruvate  (intracellular)
   Genes: L2B8200_00342 or L2B8200_00525

20. ATP:dGDP phosphotransferase (MNXR55762_i), EC 2.7.4.6
   H(+) + ATP + dGDP ⇌ dGTP(3-) + ADP  (intracellular)
   Genes: L2B8200_00525 or L2B8200_00342 or MetaCyc_GJU4_531_MONOMER

21. Deoxyguanosine 5'-triphosphate:DNA deoxynucleotidyltransferase (DNA-directed) (MNXR14583_i), EC 2.7.7.7
   diphosphate(3-) + DNA ⇌ dGTP(3-) + DNA  (intracellular)
   Genes: L2B8200_00049 or L2B8200_00078 or L2B8200_00188 or L2B8200_00266 or L2B8200_00344 or L2B8200_00517 or L2B8200_00562 or L2B8200_00572

22. Inosine 5'-triphosphate pyrophosphohydrolase (MNXR3904_i), EC 3.6.1.-, 3.6.1.19, 3.6.1.8
   H2O + ITP(3-) ⇌ H(+) + diphosphate(3-) + IMP(2-)  (intracellular)
   Genes: L2B8200_00635

23. Inosine 5'-monophosphate phosphohydrolase (MNXR3873_i), EC 3.1.3.1, 3.1.3.31, 3.1.3.5
   inosine + phosphate ⇌ IMP(2-) + H2O  (intracellular)
   Genes: L2B8200_00221 or MetaCyc_GJU4_229_MONOMER

24. IMP:NAD+ oxidoreductase (MNXR3100_i), EC 1.1.1.205
   H(+) + NADH(2-) + 5'-xanthylate(2-) ⇌ IMP(2-) + H2O + NAD(+)  (intracellular)

25. IMP:L-aspartate ligase (GDP-forming) (MNXR54990_i), EC 6.3.4.4
   H(+) + IMP(2-) + L-aspartate(1-) + GTP ⇌ 2 H(+) + GDP(2-) + N(6)-(1,2-dicarboxylatoethyl)-AMP(4-) + phosphate  (intracellular)

26. N6-(1,2-dicarboxyethyl)AMP AMP-lyase (fumarate-forming) (MNXR514_i), EC 4.3.2.2
   AMP + fumarate(2-) ⇌ N(6)-(1,2-dicarboxylatoethyl)-AMP(4-)  (intracellular)

27. ATP:GMP phosphotransferase (MNXR55568_i), EC 2.7.4.8
   H(+) + GMP(3-) + ATP ⇌ GDP(2-) + ADP  (intracellular)
   Genes: L2B8200_00032 or MetaCyc_GJU4_31_MONOMER

28. ATP:GDP phosphotransferase (MNXR55757_i), EC 2.7.4.6, 2.7.4.8
   H(+) + GTP + ADP ⇌ ATP + GDP(2-)  (intracellular)
   Genes: L2B8200_00525 or L2B8200_00342 or MetaCyc_GJU4_531_MONOMER

29. GTP diphosphohydrolase (diphosphate-forming) (MNXR3897_i), EC 3.5.4.25, 3.6.1.19, 3.6.1.55, 3.6.1.8, 3.6.1.9
   H2O + GTP ⇌ H(+) + diphosphate(3-) + GMP(3-)  (intracellular)
   Genes: L2B8200_00635

30. Guanosine 5'-monophosphate phosphohydrolase (MNXR3882_i), EC 3.1.3.1, 3.1.3.2, 3.1.3.25, 3.1.3.31, 3.1.3.5, 3.1.3.6, 3.6.1.11
   guanosine + phosphate ⇌ GMP(3-) + H2O  (intracellular)
   Genes: L2B8200_00221 or MetaCyc_GJU4_229_MONOMER

31. GMP:diphosphate 5-phospho-alpha-D-ribosyltransferase (MNXR55611_i), EC 2.4.2.22, 2.4.2.7, 2.4.2.8
   guanine + 5-phosphoribosyl diphosphate ⇌ diphosphate(3-) + GMP(3-)  (intracellular)

32. Xanthosine-5'-phosphate:L-glutamine amido-ligase (AMP-forming) (MNXR32727_i), EC 6.3.4.1, 6.3.5.2
   H2O + 5'-xanthylate(2-) + ATP + L-glutamine zwitterion ⇌ 2 H(+) + diphosphate(3-) + GMP(3-) + AMP + L-glutamate  (intracellular)

33. Xanthosine-5'-phosphate:ammonia ligase (AMP-forming) (MNXR2788_i), EC 6.3.4.1, 6.3.5.2
   2 H(+) + diphosphate(3-) + GMP(3-) + AMP ⇌ NH4(+) + 5'-xanthylate(2-) + ATP  (intracellular)

34. Xanthosine 5'-phosphate phosphohydrolase (MNXR3872_i), EC 3.1.3.5
   H2O + 5'-xanthylate(2-) ⇌ xanthosine + phosphate  (intracellular)
   Genes: L2B8200_00221 or MetaCyc_GJU4_229_MONOMER

35. XTP pyrophosphohydrolase (MNXR3896_i), EC 3.6.1.-, 3.6.1.19
   H(+) + diphosphate(3-) + 5'-xanthylate(2-) ⇌ XTP(3-) + H2O  (intracellular)
   Genes: L2B8200_00635

36. 2'-Deoxyinosine-5'-triphosphate pyrophosphohydrolase (MNXR55792_i), EC 3.6.1.-, 3.6.1.19
   dITP + H2O ⇌ H(+) + diphosphate(3-) + dIMP  (intracellular)
   Genes: L2B8200_00635

37. AMP:diphosphate phospho-D-ribosyltransferase (MNXR54984_i), EC 2.4.2.7, 2.4.2.8
   adenine + 5-phosphoribosyl diphosphate ⇌ diphosphate(3-) + AMP  (intracellular)

38. ATP:ADP phosphatransferase (MNXR883_i), EC 2.4.2.12, 2.7.4.6, 3.6.4.10
   ATP + ADP ⇌ ATP + ADP  (intracellular)
   Genes: L2B8200_00525 or L2B8200_00342

39. ATP:AMP phosphotransferase (MNXR479_i), EC 2.7.4.3
   AMP + ATP ⇌ 2 ADP  (intracellular)
   Genes: L2B8200_00130 or MetaCyc_GJU4_132_MONOMER

40. ATP:IDP phosphotransferase (MNXR55766_i), EC 2.7.4.6
   H(+) + ATP + IDP ⇌ ITP(3-) + ADP  (intracellular)
   Genes: L2B8200_00525

41. ATP:dIDP phosphotransferase (MNXR55758_i), EC 2.7.4.6
   dIDP + ATP ⇌ dITP + ADP  (intracellular)
   Genes: L2B8200_00525

42. ATP phosphohydrolase (MNXR892_i), EC 3.6.3.6
   H2O + ATP ⇌ H(+) + ADP + phosphate  (intracellular)
   Genes: L2B8200_00309 or L2B8200_00310 or L2B8200_00311 or L2B8200_00312 or L2B8200_00313 or L2B8200_00315 or MetaCyc_GJU4_935_MONOMER or MetaCyc_GJU4_641_MONOMER

43. ATP:adenylylsulfate 3'-phosphotransferase (MNXR513_i), EC 2.7.1.25
   H(+) + 3'-phosphoadenosine-5'-phosphosulfate + ADP ⇌ adenosine 5'-phosphosulfate + ATP  (intracellular)
   Genes: L2B8200_00822

44. ATP:adenosine 5'-phosphotransferase (MNXR486_i), EC 2.7.1.20, 2.7.1.74
   H(+) + AMP + ADP ⇌ adenosine + ATP  (intracellular)
   Genes: L2B8200_00221

45. Adenosine 5'-monophosphate phosphohydrolase (MNXR3880_i), EC 3.1.3.1, 3.1.3.2, 3.1.3.31, 3.1.3.5, 3.1.3.6, 3.6.1.11, 3.6.1.5, 3.6.1.9
   adenosine + phosphate ⇌ AMP + H2O  (intracellular)
   Genes: L2B8200_00221 or MetaCyc_GJU4_229_MONOMER

46. Adenosine:phosphate alpha-D-ribosyltransferase (MNXR4522_i), EC 2.4.2.1, 2.4.2.28
   adenosine + phosphate ⇌ adenine + alpha-D-ribose 1-phosphate(2-)  (intracellular)

47. AMP phosphoribohydrolase (MNXR55044_i), EC 3.2.2.4
   adenine + D-ribose 5-phosphate ⇌ AMP + H2O  (intracellular)
   Genes: L2B8200_00798 or MetaCyc_GJU4_799_MONOMER

48. guanosine:phosphate alpha-D-ribosyltransferase (MNXR4524_i), EC 2.4.2.1, 2.4.2.15
   guanine + alpha-D-ribose 1-phosphate(2-) ⇌ guanosine + phosphate  (intracellular)